Microbial metabolism in diverse environments - Achromobacter sp. HNDS-1
KEGG pathway achh01120
Organism: Achromobacter sp. HNDS-1 (Prokaryotes > Bacteria > Betaproteobacteria > Achromobacter)
Projected from a reference pathway through KEGG orthologs, so not all of it need apply to this organism.
Only part of this genome's gene assignments is listed here.
Class: Pathway map

Methylcitrate cycle (module M00982, complete in this genome)
1. Oxaloacetate + Propanoyl-CoA <=> 2-Methylcitrate. 2-Methylcitrate + CoA <=> Propanoyl-CoA + Oxaloacetate + H2O (R00931, EC 2.3.3.5). Catalysed by 2-methylcitrate synthase: prpC (ABFG95_21740).
2. 2-Methylcitrate <=> 2-Methyl-trans-aconitate. 2-Methylcitrate <=> 2-Methyl-trans-aconitate + H2O (R11263, EC 4.2.1.117). Catalysed by 2-methylcitrate dehydratase (2-methyl-trans-aconitate forming): acnD (ABFG95_11520).
3. 2-Methyl-trans-aconitate <=> (Z)-But-2-ene-1,2,3-tricarboxylate (R11264, EC 5.3.3.-). Catalysed by 2-methylaconitate isomerase: prpF (ABFG95_11525).
4. (Z)-But-2-ene-1,2,3-tricarboxylate <=> (2S,3R)-3-Hydroxybutane-1,2,3-tricarboxylate. (2S,3R)-3-Hydroxybutane-1,2,3-tricarboxylate <=> (Z)-But-2-ene-1,2,3-tricarboxylate + H2O (R04425, EC 4.2.1.99). Catalysed by aconitate hydratase 2 / 2-methylisocitrate dehydratase: acnB (ABFG95_07750); aconitate hydratase A / 2-methylisocitrate dehydratase: acnA (ABFG95_05050), acnA (ABFG95_09930).
5. (2S,3R)-3-Hydroxybutane-1,2,3-tricarboxylate <=> Succinate. (2S,3R)-3-Hydroxybutane-1,2,3-tricarboxylate <=> Pyruvate + Succinate (R00409, EC 4.1.3.30). Catalysed by isocitrate/methylisocitrate lyase: aceA (ABFG95_07135); methylisocitrate lyase: prpB (ABFG95_21745).
6. Succinate <=> Fumarate. Quinone + Succinate <=> Hydroquinone + Fumarate (R02164, EC 1.3.5.1). Catalysed by succinate dehydrogenase flavoprotein subunit: sdhA (ABFG95_21770); succinate dehydrogenase cytochrome b subunit: sdhC (ABFG95_21760); succinate dehydrogenase membrane anchor subunit: sdhD (ABFG95_21765).
7. Fumarate <=> (S)-Malate. (S)-Malate <=> Fumarate + H2O (R01082, EC 4.2.1.2). Catalysed by fumarate hydratase, class II: fumC (ABFG95_19495).
8. (S)-Malate <=> Oxaloacetate. (S)-Malate + NAD+ <=> Oxaloacetate + NADH + H+ (R00342, EC 1.1.1.37). Catalysed by malate dehydrogenase: ABFG95_21750. Alternatively: (S)-Malate + Quinone <=> Oxaloacetate + Hydroquinone (R00361, EC 1.1.5.4). Catalysed by malate dehydrogenase (quinone): mqo (ABFG95_28380).

Pentose phosphate pathway, non-oxidative phase, fructose-6P => ribose-5P (module M00007, complete in this genome)
1. D-Fructose 6-phosphate + D-Glyceraldehyde 3-phosphate <=> D-Erythrose 4-phosphate + D-Xylulose 5-phosphate (R01067, EC 2.2.1.1). Catalysed by transketolase: ABFG95_04975, tkt (ABFG95_09015).
2. D-Erythrose 4-phosphate + D-Fructose 6-phosphate <=> Sedoheptulose 7-phosphate + D-Glyceraldehyde 3-phosphate. Sedoheptulose 7-phosphate + D-Glyceraldehyde 3-phosphate <=> D-Erythrose 4-phosphate + D-Fructose 6-phosphate (R08575, EC 2.2.1.2). Catalysed by transaldolase: tal (ABFG95_08420); transaldolase / glucose-6-phosphate isomerase: ABFG95_28205.
3. Sedoheptulose 7-phosphate + D-Glyceraldehyde 3-phosphate <=> D-Ribose 5-phosphate + D-Xylulose 5-phosphate (R01641, EC 2.2.1.1). Catalysed by transketolase: ABFG95_04975, tkt.
4. D-Xylulose 5-phosphate <=> D-Ribulose 5-phosphate. D-Ribulose 5-phosphate <=> D-Xylulose 5-phosphate (R01529, EC 5.1.3.1). Catalysed by ribulose-phosphate 3-epimerase: rpe (ABFG95_16645).
5. D-Ribulose 5-phosphate <=> D-Ribose 5-phosphate. D-Ribose 5-phosphate <=> D-Ribulose 5-phosphate (R01056, EC 5.3.1.6). Catalysed by ribose 5-phosphate isomerase A: rpiA (ABFG95_23585).

Ectoine biosynthesis, aspartate => ectoine (module M00033, complete in this genome)
1. L-Aspartate <=> 4-Phospho-L-aspartate. Reaction R00480.
2. 4-Phospho-L-aspartate <=> L-Aspartate 4-semialdehyde. L-Aspartate 4-semialdehyde + Orthophosphate + NADP+ <=> 4-Phospho-L-aspartate + NADPH + H+ (R02291, EC 1.2.1.11). Catalysed by aspartate-semialdehyde dehydrogenase: asd (ABFG95_24435).
3. L-Aspartate 4-semialdehyde <=> L-2,4-Diaminobutanoate. L-Glutamate + L-Aspartate 4-semialdehyde <=> 2-Oxoglutarate + L-2,4-Diaminobutanoate (R06977, EC 2.6.1.76). Catalysed by diaminobutyrate-2-oxoglutarate transaminase: ectB (ABFG95_23955).
4. L-2,4-Diaminobutanoate <=> N(gamma)-Acetyldiaminobutyrate. L-2,4-Diaminobutanoate + Acetyl-CoA <=> N(gamma)-Acetyldiaminobutyrate + CoA (R06978, EC 2.3.1.178). Catalysed by L-2,4-diaminobutyric acid acetyltransferase: ectA (ABFG95_23950).
5. N(gamma)-Acetyldiaminobutyrate <=> Ectoine. N(gamma)-Acetyldiaminobutyrate <=> H2O + Ectoine (R06979, EC 4.2.1.108). Catalysed by L-ectoine synthase: ABFG95_23960.

Dissimilatory nitrate reduction, nitrate => ammonia (module M00530, complete in this genome)
1. Nitrate <=> Nitrite. Nitrite + Acceptor + H2O <=> Nitrate + Reduced acceptor (R00798, EC 1.7.99.-). Catalysed by nitrate reductase / nitrite oxidoreductase, beta subunit: narH (ABFG95_27345); nitrate reductase gamma subunit: narI (ABFG95_27355). Alternatively: Nitrate + Hydroquinone <=> Nitrite + Quinone + H2O (R09497, EC 1.7.5.1). Catalysed by nitrate reductase / nitrite oxidoreductase, beta subunit: narH; nitrate reductase gamma subunit: narI.
2. Nitrite <=> Ammonia. Ammonia + 3 NAD+ + 2 H2O <=> Nitrite + 3 NADH + 3 H+ (R00787, EC 1.7.1.15). Catalysed by nitrite reductase (NADH) large subunit: nirB (ABFG95_10185); nitrite reductase (NADH) small subunit: nirD (ABFG95_10180).

Reductive pentose phosphate cycle (Calvin cycle) (module M00165, partly present)
1. CO2 + D-Ribulose 1,5-bisphosphate <=> 3-Phospho-D-glycerate. Reaction R00024.
2. 3-Phospho-D-glycerate <=> 3-Phospho-D-glyceroyl phosphate. Reaction R01512.
3. 3-Phospho-D-glyceroyl phosphate <=> D-Glyceraldehyde 3-phosphate. D-Glyceraldehyde 3-phosphate + Orthophosphate + NAD+ <=> 3-Phospho-D-glyceroyl phosphate + NADH + H+ (R01061, EC 1.2.1.12). Catalysed by glyceraldehyde 3-phosphate dehydrogenase (phosphorylating): gap (ABFG95_09010).
4. D-Glyceraldehyde 3-phosphate <=> Glycerone phosphate (R01015, EC 5.3.1.1). Catalysed by triosephosphate isomerase (TIM): tpiA (ABFG95_20640).
5. D-Glyceraldehyde 3-phosphate + Glycerone phosphate <=> D-Fructose 1,6-bisphosphate. D-Fructose 1,6-bisphosphate <=> Glycerone phosphate + D-Glyceraldehyde 3-phosphate (R01068, EC 4.1.2.13). Catalysed by fructose-bisphosphate aldolase, class II: fba (ABFG95_08760).
6. D-Fructose 1,6-bisphosphate <=> D-Fructose 6-phosphate. Reaction R00762.
7. D-Fructose 6-phosphate + D-Glyceraldehyde 3-phosphate <=> D-Erythrose 4-phosphate + D-Xylulose 5-phosphate. Reaction R01067 (ABFG95_04975, tkt), as in step 1 of module M00007.
8. D-Erythrose 4-phosphate + Glycerone phosphate <=> Sedoheptulose 1,7-bisphosphate. Sedoheptulose 1,7-bisphosphate <=> Glycerone phosphate + D-Erythrose 4-phosphate (R01829, EC 4.1.2.13). Catalysed by fructose-bisphosphate aldolase, class II: fba.
9. From the product of step 7: D-Erythrose 4-phosphate + D-Fructose 6-phosphate <=> Sedoheptulose 7-phosphate + D-Glyceraldehyde 3-phosphate. Reaction R08575 (tal, ABFG95_28205), as in step 2 of module M00007.
10. From the product of step 8: Sedoheptulose 1,7-bisphosphate <=> Sedoheptulose 7-phosphate. Reaction R01845.
11. Sedoheptulose 7-phosphate + D-Glyceraldehyde 3-phosphate <=> D-Ribose 5-phosphate + D-Xylulose 5-phosphate. Reaction R01641 (ABFG95_04975, tkt), as in step 3 of module M00007.
12. D-Ribose 5-phosphate <=> D-Ribulose 5-phosphate. Reaction R01056 (rpiA), as in step 5 of module M00007.
13. From the product of step 11: D-Xylulose 5-phosphate <=> D-Ribulose 5-phosphate. Reaction R01529 (rpe), as in step 4 of module M00007.
14. D-Ribulose 5-phosphate <=> D-Ribulose 1,5-bisphosphate. Reaction R01523.

Pentose phosphate pathway (Pentose phosphate cycle) (module M00004, partly present)
1. beta-D-Glucose 6-phosphate <=> D-Glucono-1,5-lactone 6-phosphate. Reaction R02736 or R10907.
2. D-Glucono-1,5-lactone 6-phosphate <=> 6-Phospho-D-gluconate. Reaction R02035.
3. 6-Phospho-D-gluconate <=> D-Ribulose 5-phosphate. Reaction R01528 or R10221.
4. D-Ribulose 5-phosphate <=> D-Xylulose 5-phosphate. Reaction R01529 (rpe), as in step 4 of module M00007.
5. From the product of step 3: D-Ribulose 5-phosphate <=> D-Ribose 5-phosphate. Reaction R01056 (rpiA), as in step 5 of module M00007.
6. D-Ribose 5-phosphate + D-Xylulose 5-phosphate <=> Sedoheptulose 7-phosphate + D-Glyceraldehyde 3-phosphate. Reaction R01641 (ABFG95_04975, tkt), as in step 3 of module M00007.
7. Sedoheptulose 7-phosphate + D-Glyceraldehyde 3-phosphate <=> D-Erythrose 4-phosphate + D-Fructose 6-phosphate. Reaction R08575 (tal, ABFG95_28205), as in step 2 of module M00007.
8. D-Erythrose 4-phosphate + D-Xylulose 5-phosphate <=> D-Fructose 6-phosphate + D-Glyceraldehyde 3-phosphate. Reaction R01067 (ABFG95_04975, tkt), as in step 1 of module M00007.
9. D-Fructose 6-phosphate <=> alpha-D-Glucose 6-phosphate. alpha-D-Glucose 6-phosphate <=> D-Fructose 6-phosphate (R13199, EC 5.3.1.9). Catalysed by glucose-6-phosphate isomerase: pgi (ABFG95_05255), pgi (ABFG95_10675), pgi (ABFG95_11070); transaldolase / glucose-6-phosphate isomerase: ABFG95_28205.
10. alpha-D-Glucose 6-phosphate <=> beta-D-Glucose 6-phosphate (R02739, EC 5.3.1.9). Catalysed by glucose-6-phosphate isomerase: pgi; transaldolase / glucose-6-phosphate isomerase: ABFG95_28205.

Phenylacetate degradation, phenylaxetate => acetyl-CoA/succinyl-CoA (module M00878, partly present)
1. Phenylacetic acid <=> Phenylacetyl-CoA. ATP + Phenylacetic acid + CoA <=> AMP + Diphosphate + Phenylacetyl-CoA (R02539, EC 6.2.1.30). Catalysed by phenylacetate-CoA ligase: paaK (ABFG95_22385).
2. Phenylacetyl-CoA <=> 2-(1,2-Epoxy-1,2-dihydrophenyl)acetyl-CoA. Phenylacetyl-CoA + Oxygen + NADPH + H+ <=> 2-(1,2-Epoxy-1,2-dihydrophenyl)acetyl-CoA + H2O + NADP+ (R09838, EC 1.14.13.149). Catalysed by ring-1,2-phenylacetyl-CoA epoxidase subunit PaaA: paaA (ABFG95_22345); ring-1,2-phenylacetyl-CoA epoxidase subunit PaaB: paaB (ABFG95_22350); ring-1,2-phenylacetyl-CoA epoxidase subunit PaaC: paaC (ABFG95_22355); ring-1,2-phenylacetyl-CoA epoxidase subunit PaaD: paaD (ABFG95_22360); ring-1,2-phenylacetyl-CoA epoxidase subunit PaaE: paaE (ABFG95_22365).
3. 2-(1,2-Epoxy-1,2-dihydrophenyl)acetyl-CoA <=> 2-Oxepin-2(3H)-ylideneacetyl-CoA (R09837, EC 5.3.3.18). Catalysed by 2-(1,2-epoxy-1,2-dihydrophenyl)acetyl-CoA isomerase: paaG (ABFG95_19405), paaG (ABFG95_22375).
4. 2-Oxepin-2(3H)-ylideneacetyl-CoA <=> 3-Oxo-5,6-dehydrosuberyl-CoA semialdehyde. Reaction R09836.
5. 3-Oxo-5,6-dehydrosuberyl-CoA semialdehyde <=> 3-Oxo-5,6-dehydrosuberyl-CoA. Reaction R09820.
6. 3-Oxo-5,6-dehydrosuberyl-CoA <=> 5-Carboxy-2-pentenoyl-CoA. 3-Oxo-5,6-dehydrosuberyl-CoA + CoA <=> 5-Carboxy-2-pentenoyl-CoA + Acetyl-CoA (R09839, EC 2.3.1.223). Catalysed by 2-(1,2-epoxy-1,2-dihydrophenyl)acetyl-CoA isomerase: paaG.
7. 5-Carboxy-2-pentenoyl-CoA <=> (3S)-3-Hydroxyadipyl-CoA. 5-Carboxy-2-pentenoyl-CoA + H2O <=> (3S)-3-Hydroxyadipyl-CoA (R06942, EC 4.2.1.17). Catalysed by enoyl-CoA hydratase: ABFG95_16735.
8. (3S)-3-Hydroxyadipyl-CoA <=> 3-Oxoadipyl-CoA. Reaction R06941.
9. 3-Oxoadipyl-CoA <=> Succinyl-CoA. Succinyl-CoA + Acetyl-CoA <=> CoA + 3-Oxoadipyl-CoA (R00829, EC 2.3.1.174). Catalysed by 3-oxoadipyl-CoA thiolase: pcaF (ABFG95_03550).

Catechol ortho-cleavage, catechol => 3-oxoadipate (module M00568, partly present)
1. Catechol <=> cis,cis-Muconate. Reaction R00817.
2. cis,cis-Muconate <=> (S)-5-Oxo-2,5-dihydrofuran-2-acetate (R06989, EC 5.5.1.1). Catalysed by muconate cycloisomerase: ABFG95_27510.
3. (S)-5-Oxo-2,5-dihydrofuran-2-acetate <=> 2-Oxo-2,3-dihydrofuran-5-acetate (R06990, EC 5.3.3.4). Catalysed by muconolactone D-isomerase: catC (ABFG95_12595).
4. 2-Oxo-2,3-dihydrofuran-5-acetate <=> 3-Oxoadipate. 2-Oxo-2,3-dihydrofuran-5-acetate + H2O <=> 3-Oxoadipate (R02991, EC 3.1.1.24). Catalysed by 3-oxoadipate enol-lactonase: pcaD (ABFG95_12605), pcaD (ABFG95_16690).

C4-dicarboxylic acid cycle, NADP - malic enzyme type (module M00172, partly present)
1. Phosphoenolpyruvate <=> Oxaloacetate. Orthophosphate + Oxaloacetate <=> H2O + Phosphoenolpyruvate + CO2 (R00345, EC 4.1.1.31). Catalysed by phosphoenolpyruvate carboxylase: ppc (ABFG95_12560).
2. Oxaloacetate <=> (S)-Malate. Reaction R00343.
3. (S)-Malate <=> Pyruvate + CO2. (S)-Malate + NADP+ <=> Pyruvate + CO2 + NADPH + H+ (R00216, EC 1.1.1.40). Catalysed by malate dehydrogenase (oxaloacetate-decarboxylating)(NADP+): ABFG95_09785, ABFG95_21800.
4. Pyruvate <=> Phosphoenolpyruvate. Reaction R00206.

Further reactions
  Acetyl-CoA <=> Malonyl-CoA. ATP + Acetyl-CoA + HCO3- <=> ADP + Orthophosphate + Malonyl-CoA (R00742, EC 6.4.1.2). Catalysed by acetyl-CoA carboxylase carboxyl transferase subunit beta: accD (ABFG95_21315).
  3-Hydroxypropionyl-CoA <=> Propenoyl-CoA. 3-Hydroxypropionyl-CoA <=> Propenoyl-CoA + H2O (R03045, EC 4.2.1.17). Catalysed by enoyl-CoA hydratase: ABFG95_16735.
  Crotonoyl-CoA <=> (S)-3-Hydroxybutanoyl-CoA. (S)-3-Hydroxybutanoyl-CoA <=> Crotonoyl-CoA + H2O (R03026, EC 4.2.1.17). Catalysed by enoyl-CoA hydratase: ABFG95_16735.
  (S)-3-Hydroxybutanoyl-CoA <=> Acetoacetyl-CoA. (S)-3-Hydroxybutanoyl-CoA + NAD+ <=> Acetoacetyl-CoA + NADH + H+ (R01975, EC 1.1.1.35). Catalysed by 3-hydroxyacyl-CoA dehydrogenase: ABFG95_01610.
  Acetoacetyl-CoA <=> Acetyl-CoA. 2 Acetyl-CoA <=> CoA + Acetoacetyl-CoA (R00238, EC 2.3.1.9). Catalysed by acetyl-CoA C-acetyltransferase: ABFG95_05365, bktB (ABFG95_07340).
  2-Hydroxymuconate semialdehyde <=> 2-Hydroxymuconate. 2-Hydroxymuconate semialdehyde + NAD+ + H2O <=> 2-Hydroxymuconate + NADH + H+ (R02762, EC 1.2.1.85). Catalysed by aminomuconate-semialdehyde/2-hydroxymuconate-6-semialdehyde dehydrogenase: ABFG95_10710.
  2-Hydroxy-5-methyl-cis,cis-muconic semialdehyde <=> 2-Hydroxy-5-methyl-cis,cis-muconate. 2-Hydroxy-5-methyl-cis,cis-muconic semialdehyde + NAD+ + H2O <=> 2-Hydroxy-5-methyl-cis,cis-muconate + NADH + H+ (R05353, EC 1.2.1.85). Catalysed by aminomuconate-semialdehyde/2-hydroxymuconate-6-semialdehyde dehydrogenase: ABFG95_10710.
  Succinate <=> Succinyl-CoA. ATP + Succinate + CoA <=> ADP + Orthophosphate + Succinyl-CoA (R00405, EC 6.2.1.5). Catalysed by succinyl-CoA synthetase alpha subunit: sucD (ABFG95_22870); succinyl-CoA synthetase beta subunit: sucC (ABFG95_22865).
  Isocitrate <=> cis-Aconitate. Isocitrate <=> cis-Aconitate + H2O (R01900, EC 4.2.1.3). Catalysed by aconitate hydratase 2 / 2-methylisocitrate dehydratase: acnB; aconitate hydratase A / 2-methylisocitrate dehydratase: acnA.
  cis-Aconitate <=> Citrate. Citrate <=> cis-Aconitate + H2O (R01325, EC 4.2.1.3). Catalysed by aconitate hydratase 2 / 2-methylisocitrate dehydratase: acnB; aconitate hydratase A / 2-methylisocitrate dehydratase: acnA.
  Acetoacetyl-CoA <=> (R)-3-Hydroxybutanoyl-CoA. (R)-3-Hydroxybutanoyl-CoA + NADP+ <=> Acetoacetyl-CoA + NADPH + H+ (R01977, EC 1.1.1.36). Catalysed by acetoacetyl-CoA reductase: phbB (ABFG95_20765).
  Oxaloacetate + Acetyl-CoA <=> Citrate. Citrate + CoA <=> Acetyl-CoA + H2O + Oxaloacetate (R00351, EC 2.3.3.5). Catalysed by 2-methylcitrate synthase: prpC.
  2-Oxoglutarate <=> L-Glutamate. L-Glutamate + NADP+ + H2O <=> 2-Oxoglutarate + Ammonia + NADPH + H+ (R00248, EC 1.4.1.13, 1.4.1.4). Catalysed by glutamate dehydrogenase (NADP+): gdhA (ABFG95_13430); glutamate synthase (NADPH) large chain: ABFG95_15950.
  Glutarate <=> Glutaryl-CoA. Glutarate + Succinyl-CoA <=> Glutaryl-CoA + Succinate (R13035, EC 2.8.3.-). Catalysed by glutaryl-CoA transferase: ABFG95_16935.
  Glycine <=> L-Serine. 5,10-Methylenetetrahydrofolate + Glycine + H2O <=> Tetrahydrofolate + L-Serine (R00945, EC 2.1.2.1). Catalysed by glycine hydroxymethyltransferase: glyA (ABFG95_18135).
  2-Phospho-D-glycerate <=> Phosphoenolpyruvate. 2-Phospho-D-glycerate <=> Phosphoenolpyruvate + H2O (R00658, EC 4.2.1.11). Catalysed by enolase 1/2/3: eno (ABFG95_01575), eno (ABFG95_21670).
  trans-Cinnamate <=> cis-3-(3-Carboxyethenyl)-3,5-cyclohexadiene-1,2-diol. trans-Cinnamate + Oxygen + NADH + H+ <=> cis-3-(3-Carboxyethenyl)-3,5-cyclohexadiene-1,2-diol + NAD+ (R06783, EC 1.14.12.19). Catalysed by 3-phenylpropionate/trans-cinnamate dioxygenase ferredoxin reductase component: ABFG95_28445.
  Acetate <=> Acetyl-CoA. ATP + Acetate + CoA <=> AMP + Diphosphate + Acetyl-CoA (R00235, EC 6.2.1.1). Catalysed by acetyl-CoA synthetase: acs (ABFG95_21555), ABFG95_21695.
  10-Formyltetrahydrofolate <=> 5,10-Methenyltetrahydrofolate. 5,10-Methenyltetrahydrofolate + H2O <=> 10-Formyltetrahydrofolate + H+ (R01655, EC 3.5.4.9). Catalysed by methylenetetrahydrofolate dehydrogenase (NADP+) / methenyltetrahydrofolate cyclohydrolase: folD (ABFG95_26265).
  5,10-Methenyltetrahydrofolate <=> 5,10-Methylenetetrahydrofolate. 5,10-Methylenetetrahydrofolate + NADP+ <=> 5,10-Methenyltetrahydrofolate + NADPH (R01220, EC 1.5.1.5). Catalysed by methylenetetrahydrofolate dehydrogenase (NADP+) / methenyltetrahydrofolate cyclohydrolase: folD.
  (2R)-3-Sulfolactate <=> 3-Sulfopyruvate. (2R)-3-Sulfolactate + NAD+ <=> 3-Sulfopyruvate + NADH + H+ (R07136, EC 1.1.1.37). Catalysed by malate dehydrogenase: ABFG95_21750.
  D-Galactonate <=> 2-Dehydro-3-deoxy-D-galactonate. D-Galactonate <=> 2-Dehydro-3-deoxy-D-galactonate + H2O (R03033, EC 4.2.1.6). Catalysed by galactonate dehydratase: dgoD (ABFG95_11760).
  3,4-Dihydroxyphenylacetate <=> 2-Hydroxy-5-carboxymethylmuconate semialdehyde. 3,4-Dihydroxyphenylacetate + Oxygen <=> 2-Hydroxy-5-carboxymethylmuconate semialdehyde (R03303, EC 1.13.11.15). Catalysed by 3,4-dihydroxyphenylacetate 2,3-dioxygenase: hpaD (ABFG95_03715).
  2-Hydroxy-5-carboxymethylmuconate semialdehyde <=> 5-Carboxymethyl-2-hydroxymuconate. 2-Hydroxy-5-carboxymethylmuconate semialdehyde + NAD+ + H2O <=> 5-Carboxymethyl-2-hydroxymuconate + NADH + H+ (R04418, EC 1.2.1.60). Catalysed by 5-carboxymethyl-2-hydroxymuconic-semialdehyde dehydrogenase: hpaE (ABFG95_03720).
  3-Oxopropanoate <=> Acetyl-CoA. 3-Oxopropanoate + CoA + NAD+ <=> Acetyl-CoA + CO2 + NADH + H+ (R00705, EC 1.2.1.18, 1.2.1.27). Catalysed by malonate-semialdehyde dehydrogenase (acetylating) / methylmalonate-semialdehyde dehydrogenase: ABFG95_11160.
  3-Oxopropanoate <=> Acetyl-CoA. 3-Oxopropanoate + CoA + NADP+ <=> Acetyl-CoA + CO2 + NADPH + H+ (R00706, EC 1.2.1.18). Catalysed by malonate-semialdehyde dehydrogenase (acetylating) / methylmalonate-semialdehyde dehydrogenase: ABFG95_11160.
  Sulfate <=> Adenylyl sulfate. ATP + Sulfate <=> Diphosphate + Adenylyl sulfate (R00529, EC 2.7.7.4). Catalysed by sulfate adenylyltransferase subunit 2: cysD (ABFG95_22285).
  Thiosulfate <=> Tetrathionate. 2 Thiosulfate + 2 Ferricytochrome c <=> Tetrathionate + 2 Ferrocytochrome c (R00029, EC 1.8.2.2). Catalysed by thiosulfate dehydrogenase: ABFG95_05585.
  Acetaldehyde <=> Acetate. Acetaldehyde + NADP+ + H2O <=> Acetate + NADPH + H+ (R00711, EC 1.2.1.-). Catalysed by aldehyde dehydrogenase: adh (ABFG95_16610).
  Glycolate <=> Glyoxylate. Glycolate + Oxygen <=> Glyoxylate + Hydrogen peroxide (R00475, EC 1.1.3.15). Catalysed by glycolate dehydrogenase FAD-linked subunit: ABFG95_23040; glycolate dehydrogenase FAD-binding subunit: glcE (ABFG95_23045); glycolate dehydrogenase iron-sulfur subunit: glcF (ABFG95_23050).
  Glycolate <=> Glyoxylate. Glycolate + Acceptor <=> Glyoxylate + Reduced acceptor (R00476, EC 1.1.99.14). Catalysed by glycolate dehydrogenase FAD-linked subunit: ABFG95_23040; glycolate dehydrogenase FAD-binding subunit: glcE; glycolate dehydrogenase iron-sulfur subunit: glcF.
  Fumarate + Acetoacetate <=> 4-Fumarylacetoacetate. Acetoacetate + Fumarate <=> 4-Fumarylacetoacetate + H2O (R01364, EC 3.7.1.2). Catalysed by fumarylacetoacetase: fahA (ABFG95_10995).
  (S)-Malate <=> Glyoxylate. (S)-Malate + CoA <=> Acetyl-CoA + H2O + Glyoxylate (R00472, EC 2.3.3.9). Catalysed by malate synthase: ABFG95_14190.
  Pyruvate <=> Phosphoenolpyruvate. ATP + Pyruvate <=> ADP + Phosphoenolpyruvate (R00200, EC 2.7.1.40). Catalysed by pyruvate kinase: pyk (ABFG95_19265).
  Phosphoenolpyruvate <=> 3-Phosphonopyruvate (R00661, EC 5.4.2.9). Catalysed by phosphoenolpyruvate phosphomutase: ABFG95_07470.
  Phosphonoacetaldehyde <=> Acetaldehyde. Phosphonoacetaldehyde + H2O <=> Acetaldehyde + Orthophosphate (R00747, EC 3.11.1.1). Catalysed by phosphonoacetaldehyde hydrolase: phnX (ABFG95_22620).
  Pyruvate <=> Acetyl-CoA. Pyruvate + CoA + NAD+ <=> Acetyl-CoA + CO2 + NADH + H+ (R00209, EC 1.2.1.104). Catalysed by pyruvate dehydrogenase E1 component: mdeB (ABFG95_21805), aceE (ABFG95_25190), aceE (ABFG95_26280).
  Pyruvate + Succinate semialdehyde <=> 2,4-Dihydroxyhept-2-enedioate. Succinate semialdehyde + Pyruvate <=> 2,4-Dihydroxyhept-2-enedioate (R01647, EC 4.1.2.52). Catalysed by 4-hydroxy-2-oxoheptanedioate aldolase: hpaI (ABFG95_03740).
  3-Methyl-cis,cis-hexadienedioate <=> 3-Methylmuconolactone (R09229, EC 5.5.1.1). Catalysed by muconate cycloisomerase: ABFG95_27510.
  L-Glutamate <=> L-Glutamine. 2 L-Glutamate + NADP+ <=> L-Glutamine + 2-Oxoglutarate + NADPH + H+ (R00114, EC 1.4.1.13). Catalysed by glutamate synthase (NADPH) large chain: ABFG95_15950.
  2-Oxoglutarate <=> Succinyl-CoA. 2-Oxoglutarate + CoA + NAD+ <=> Succinyl-CoA + CO2 + NADH + H+ (R08549, EC 1.2.1.105). Catalysed by 2-oxoglutarate dehydrogenase E2 component (dihydrolipoamide succinyltransferase): odhB (ABFG95_21845).
  4-Aminobutanoate <=> Succinate semialdehyde. 4-Aminobutanoate + 2-Oxoglutarate <=> Succinate semialdehyde + L-Glutamate (R01648, EC 2.6.1.19). Catalysed by 4-aminobutyrate aminotransferase: gabT (ABFG95_05225).
  L-Glutamate <=> L-Glutamyl-tRNA(Glu). tRNA(Glu) + L-Glutamate + ATP <=> L-Glutamyl-tRNA(Glu) + Diphosphate + AMP (R05578, EC 6.1.1.17). Catalysed by glutamyl-tRNA synthetase: gltX (ABFG95_18010).
  L-Glutamyl-tRNA(Glu) <=> (S)-4-Amino-5-oxopentanoate. L-Glutamyl-tRNA(Glu) + NADPH + H+ <=> (S)-4-Amino-5-oxopentanoate + tRNA(Glu) + NADP+ (R04109, EC 1.2.1.70). Catalysed by glutamyl-tRNA reductase: hemA (ABFG95_12790).
  (S)-4-Amino-5-oxopentanoate <=> 5-Aminolevulinate. 5-Aminolevulinate <=> (S)-4-Amino-5-oxopentanoate (R02272, EC 5.4.3.8). Catalysed by glutamate-1-semialdehyde 2,1-aminomutase: hemL (ABFG95_17745).
  5-Aminolevulinate <=> Porphobilinogen. 2 5-Aminolevulinate <=> Porphobilinogen + 2 H2O (R00036, EC 4.2.1.24). Catalysed by porphobilinogen synthase: hemB (ABFG95_14300).
  Porphobilinogen <=> Hydroxymethylbilane. 4 Porphobilinogen + H2O <=> Hydroxymethylbilane + 4 Ammonia (R00084, EC 2.5.1.61). Catalysed by hydroxymethylbilane synthase: hemC (ABFG95_22890).
  Uroporphyrinogen III <=> Precorrin 2. 2 S-Adenosyl-L-methionine + Uroporphyrinogen III <=> 2 S-Adenosyl-L-homocysteine + Precorrin 2 (R03194, EC 2.1.1.107). Catalysed by uroporphyrin-III C-methyltransferase / precorrin-2 dehydrogenase / sirohydrochlorin ferrochelatase: cysG (ABFG95_09105).
  Precorrin 2 <=> Sirohydrochlorin. Precorrin 2 + NAD+ <=> Sirohydrochlorin + NADH + H+ (R03947, EC 1.3.1.76). Catalysed by uroporphyrin-III C-methyltransferase / precorrin-2 dehydrogenase / sirohydrochlorin ferrochelatase: cysG.
  Isocitrate <=> Glyoxylate. Isocitrate <=> Succinate + Glyoxylate (R00479, EC 4.1.3.1). Catalysed by isocitrate/methylisocitrate lyase: aceA.
  3-Phospho-D-glycerate <=> 3-Phosphonooxypyruvate. 3-Phospho-D-glycerate + NAD+ <=> 3-Phosphonooxypyruvate + NADH + H+ (R01513, EC 1.1.1.95). Catalysed by D-3-phosphoglycerate dehydrogenase / 2-oxoglutarate reductase: serA (ABFG95_17200).
  L-Serine <=> O-Acetyl-L-serine. L-Serine + Acetyl-CoA <=> O-Acetyl-L-serine + CoA (R00586, EC 2.3.1.30). Catalysed by serine O-acetyltransferase: epsC (ABFG95_05245).
  L-Serine <=> 5,10-Methylenetetrahydromethanopterin. L-Serine + 5,6,7,8-Tetrahydromethanopterin <=> 5,10-Methylenetetrahydromethanopterin + Glycine + H2O (R09099, EC 2.1.2.1). Catalysed by glycine hydroxymethyltransferase: glyA.
  2-Phospho-D-glycerate <=> 3-Phospho-D-glycerate (R01518, EC 5.4.2.11). Catalysed by 2,3-bisphosphoglycerate-dependent phosphoglycerate mutase: gpmA (ABFG95_13000); 2,3-bisphosphoglycerate-dependent phosphoglycerate mutase: ABFG95_08395.
  alpha-D-Glucose 6-phosphate <=> beta-D-Fructose 6-phosphate (R02740, EC 5.3.1.9). Catalysed by glucose-6-phosphate isomerase: pgi; transaldolase / glucose-6-phosphate isomerase: ABFG95_28205.
  Homogentisate <=> 4-Maleylacetoacetate. Homogentisate + Oxygen <=> 4-Maleylacetoacetate (R02519, EC 1.13.11.5). Catalysed by homogentisate 1,2-dioxygenase: hmgA (ABFG95_10990).
  4-Maleylacetoacetate <=> 4-Fumarylacetoacetate (R03181, EC 5.2.1.2). Catalysed by maleylacetoacetate isomerase: maiA (ABFG95_17450), maiA (ABFG95_22435).
  2,5-Dihydroxybenzoate <=> Maleylpyruvate. 2,5-Dihydroxybenzoate + Oxygen <=> Maleylpyruvate (R02656, EC 1.13.11.4). Catalysed by gentisate 1,2-dioxygenase: ABFG95_17010.
  Formate <=> CO2. Formate + NAD+ <=> H+ + CO2 + NADH (R00519, EC 1.17.1.9). Catalysed by formate dehydrogenase major subunit: fdhF (ABFG95_09330), fdnG (ABFG95_16525).
  Benzoyl-CoA <=> 2,3-Epoxy-2,3-dihydrobenzoyl-CoA. Benzoyl-CoA + NADPH + H+ + Oxygen <=> 2,3-Epoxy-2,3-dihydrobenzoyl-CoA + NADP+ + H2O (R09555, EC 1.14.13.208). Catalysed by benzoyl-CoA 2,3-epoxidase subunit A: boxA (ABFG95_08635); benzoyl-CoA 2,3-epoxidase subunit B: boxB (ABFG95_08640).
  S-Formylglutathione <=> Formate. S-Formylglutathione + H2O <=> Formate + Glutathione (R00527, EC 3.1.2.12). Catalysed by S-formylglutathione hydrolase: fghA (ABFG95_15960).
  D-Gluconic acid <=> 2-Keto-D-gluconic acid. D-Gluconic acid + FAD <=> 2-Keto-D-gluconic acid + FADH2 (R01741, EC 1.1.99.3). Catalysed by gluconate 2-dehydrogenase gamma chain: ABFG95_01850.
  Ectoine <=> 5-Hydroxyectoine. Ectoine + 2-Oxoglutarate + Oxygen <=> 5-Hydroxyectoine + Succinate + CO2 (R08050, EC 1.14.11.55). Catalysed by ectoine hydroxylase: thpD (ABFG95_23965).
  2-Oxohept-3-enedioate <=> 2,4-Dihydroxyhept-2-enedioate. 2-Oxohept-3-enedioate + H2O <=> 2,4-Dihydroxyhept-2-enedioate (R04132, EC 4.2.1.-). Catalysed by 2-oxo-hept-3-ene-1,7-dioate hydratase: hpaH (ABFG95_03735), hpaH (ABFG95_28435).
  3-Hydroxypimeloyl-CoA <=> 3-Oxopimeloyl-CoA. 3-Hydroxypimeloyl-CoA + NAD+ <=> 3-Oxopimeloyl-CoA + NADH + H+ (R05305, EC 1.1.1.35). Catalysed by 3-hydroxyacyl-CoA dehydrogenase: ABFG95_01610.
  (S)-Allantoin <=> Allantoate. (S)-Allantoin + H2O <=> Allantoate (R02425, EC 3.5.2.5). Catalysed by allantoinase: ABFG95_11470; allantoinase: puuE (ABFG95_21825).
  Acrylic acid <=> Acrylamide. Acrylic acid + Ammonia <=> Acrylamide + H2O (R05551, EC 3.5.1.4). Catalysed by amidase: ABFG95_23575.
  3-Oxoadipate <=> 3-Oxoadipyl-CoA. Succinyl-CoA + 3-Oxoadipate <=> Succinate + 3-Oxoadipyl-CoA (R02990, EC 2.8.3.6). Catalysed by 3-oxoadipate CoA-transferase, alpha subunit: ABFG95_08710, ABFG95_12585; 3-oxoadipate CoA-transferase, beta subunit: ABFG95_08715.
  Thiosulfate <=> Sulfite. Thiosulfate + Cyanide ion <=> Sulfite + Thiocyanate (R01931, EC 2.8.1.1). Catalysed by thiosulfate/3-mercaptopyruvate sulfurtransferase: ABFG95_22595.
  Thiosulfate <=> Tetrathionate. Tetrathionate + 2 e- <=> 2 Thiosulfate (R10150). Catalysed by tetrathionate reductase subunit B: dsrO (ABFG95_25520); tetrathionate reductase subunit C: nrfD (ABFG95_25525).
  Parapyruvate <=> Pyruvate. Parapyruvate <=> 2 Pyruvate (R00008, EC 4.1.3.17). Catalysed by 4-hydroxy-4-methyl-2-oxoglutarate aldolase: ABFG95_03945.
  D-Glucose 1-phosphate <=> UDP-glucose. UTP + D-Glucose 1-phosphate <=> Diphosphate + UDP-glucose (R00289, EC 2.7.7.9). Catalysed by UTP--glucose-1-phosphate uridylyltransferase: galU (ABFG95_19955), galU (ABFG95_28235).
  4-Carboxy-4-hydroxy-2-oxoadipate <=> Pyruvate + Oxaloacetate. 4-Carboxy-4-hydroxy-2-oxoadipate <=> Oxaloacetate + Pyruvate (R00350, EC 4.1.3.17). Catalysed by 4-hydroxy-4-methyl-2-oxoglutarate aldolase: ABFG95_03945.
  O-Phospho-L-serine <=> L-Serine. O-Phospho-L-serine + H2O <=> L-Serine + Orthophosphate (R00582, EC 3.1.3.3). Catalysed by phosphoserine phosphatase: serB (ABFG95_00375), serB (ABFG95_21070).
  D-Fructose 1-phosphate <=> Glycerone phosphate. D-Fructose 1-phosphate <=> Glycerone phosphate + D-Glyceraldehyde (R02568, EC 4.1.2.13). Catalysed by fructose-bisphosphate aldolase, class II: fba.
  D-Glucono-1,5-lactone <=> D-Gluconic acid. D-Glucono-1,5-lactone + H2O <=> D-Gluconic acid (R01519, EC 3.1.1.17). Catalysed by gluconolactonase: ABFG95_01980, ABFG95_03970.
  Butanoyl-CoA <=> Crotonoyl-CoA. Butanoyl-CoA + NAD+ <=> Crotonoyl-CoA + NADH + H+ (R01171, EC 1.3.1.44). Catalysed by enoyl-[acyl-carrier protein] reductase / trans-2-enoyl-CoA reductase (NAD+): fabV (ABFG95_00370).
  Butanoyl-CoA <=> Crotonoyl-CoA. Butanoyl-CoA + FAD <=> FADH2 + Crotonoyl-CoA (R01175, EC 1.3.8.1). Catalysed by butyryl-CoA dehydrogenase: ABFG95_00670.
  Pyridoxamine <=> Pyridoxal. Pyridoxamine + H2O + Oxygen <=> Pyridoxal + Ammonia + Hydrogen peroxide (R01710, EC 1.4.3.5). Catalysed by pyridoxamine 5'-phosphate oxidase: pdxH (ABFG95_19560).
  Pyridoxine <=> Pyridoxal. Pyridoxine + Oxygen <=> Pyridoxal + Hydrogen peroxide (R01711, EC 1.4.3.5). Catalysed by pyridoxamine 5'-phosphate oxidase: pdxH.
  epsilon-Caprolactone <=> 6-Hydroxyhexanoic acid. epsilon-Caprolactone + H2O <=> 6-Hydroxyhexanoic acid (R03751, EC 3.1.1.17). Catalysed by gluconolactonase: ABFG95_01980, ABFG95_03970.
  LL-2,6-Diaminoheptanedioate <=> meso-2,6-Diaminoheptanedioate (R02735, EC 5.1.1.7). Catalysed by diaminopimelate epimerase: dapF (ABFG95_13805).
  meso-2,6-Diaminoheptanedioate <=> L-Lysine. meso-2,6-Diaminoheptanedioate <=> L-Lysine + CO2 (R00451, EC 4.1.1.20). Catalysed by diaminopimelate decarboxylase: lysA (ABFG95_03645), lysA (ABFG95_14275).
  L-Fuculose 1-phosphate <=> (S)-Lactaldehyde + Glycerone phosphate. L-Fuculose 1-phosphate <=> Glycerone phosphate + (S)-Lactaldehyde (R02262, EC 4.1.2.17). Catalysed by L-fuculose-phosphate aldolase: ABFG95_25665.
  3-Hydroxy-3-(4-methylpent-3-en-1-yl)glutaryl-CoA <=> 7-Methyl-3-oxo-6-octenoyl-CoA. 3-Hydroxy-3-(4-methylpent-3-en-1-yl)glutaryl-CoA <=> 7-Methyl-3-oxo-6-octenoyl-CoA + Acetate (R08090, EC 4.1.3.4). Catalysed by hydroxymethylglutaryl-CoA lyase: ABFG95_08545.
  (2E)-5-Methylhexa-2,4-dienoyl-CoA <=> 3-Hydroxy-5-methylhex-4-enoyl-CoA. (2E)-5-Methylhexa-2,4-dienoyl-CoA + H2O <=> 3-Hydroxy-5-methylhex-4-enoyl-CoA (R08093, EC 4.2.1.17). Catalysed by enoyl-CoA hydratase: ABFG95_16735.
  O-Phospho-L-serine <=> 3-Phosphonooxypyruvate. O-Phospho-L-serine + 2-Oxoglutarate <=> 3-Phosphonooxypyruvate + L-Glutamate (R04173, EC 2.6.1.52). Catalysed by phosphoserine aminotransferase: serC (ABFG95_22130).
  2,3,4,5-Tetrahydrodipicolinate <=> (2S,4S)-4-Hydroxy-2,3,4,5-tetrahydrodipicolinate. 2,3,4,5-Tetrahydrodipicolinate + NAD+ + H2O <=> (2S,4S)-4-Hydroxy-2,3,4,5-tetrahydrodipicolinate + NADH + H+ (R04198, EC 1.17.1.8). Catalysed by 4-hydroxy-tetrahydrodipicolinate reductase: dapB (ABFG95_20165).
  2,3,4,5-Tetrahydrodipicolinate <=> (2S,4S)-4-Hydroxy-2,3,4,5-tetrahydrodipicolinate. 2,3,4,5-Tetrahydrodipicolinate + NADP+ + H2O <=> (2S,4S)-4-Hydroxy-2,3,4,5-tetrahydrodipicolinate + NADPH + H+ (R04199, EC 1.17.1.8). Catalysed by 4-hydroxy-tetrahydrodipicolinate reductase: dapB.
  3-Chloro-cis,cis-muconate <=> Protoanemonin. 3-Chloro-cis,cis-muconate <=> Protoanemonin + Hydrochloric acid + CO2 (R05390, EC 5.5.1.1). Catalysed by muconate cycloisomerase: ABFG95_27510.
  2,3,4,5-Tetrahydrodipicolinate <=> N-Succinyl-2-L-amino-6-oxoheptanedioate. Succinyl-CoA + 2,3,4,5-Tetrahydrodipicolinate + H2O <=> CoA + N-Succinyl-2-L-amino-6-oxoheptanedioate (R04365, EC 2.3.1.117). Catalysed by 2,3,4,5-tetrahydropyridine-2,6-dicarboxylate N-succinyltransferase: dapD (ABFG95_03235), dapD (ABFG95_16835).
  N-Succinyl-LL-2,6-diaminoheptanedioate <=> N-Succinyl-2-L-amino-6-oxoheptanedioate. N-Succinyl-LL-2,6-diaminoheptanedioate + 2-Oxoglutarate <=> N-Succinyl-2-L-amino-6-oxoheptanedioate + L-Glutamate (R04475, EC 2.6.1.17). Catalysed by acetylornithine/N-succinyldiaminopimelate aminotransferase: ABFG95_15275; N-succinyldiaminopimelate aminotransferase: dapC (ABFG95_03230).
  4-Methylmuconolactone <=> 3-Methyl-cis,cis-hexadienedioate (R05300, EC 5.5.1.1). Catalysed by muconate cycloisomerase: ABFG95_27510.
  Phenylpropanoate <=> cis-3-(Carboxy-ethyl)-3,5-cyclo-hexadiene-1,2-diol. Phenylpropanoate + Oxygen + NADH + H+ <=> cis-3-(Carboxy-ethyl)-3,5-cyclo-hexadiene-1,2-diol + NAD+ (R06782, EC 1.14.12.19). Catalysed by 3-phenylpropionate/trans-cinnamate dioxygenase ferredoxin reductase component: ABFG95_28445.
  Urea-1-carboxylate <=> CO2. Urea-1-carboxylate + H2O <=> 2 CO2 + 2 Ammonia (R00005, EC 3.5.1.54). Catalysed by allophanate hydrolase: atzF (ABFG95_09485).
  D-Mannonate <=> 2-Dehydro-3-deoxy-D-gluconate. D-Mannonate <=> 2-Dehydro-3-deoxy-D-gluconate + H2O (R05606, EC 4.2.1.8). Catalysed by mannonate dehydratase: manD (ABFG95_17345).
  2-Phenylacetamide <=> Phenylacetic acid. 2-Phenylacetamide + H2O <=> Phenylacetic acid + Ammonia (R02540, EC 3.5.1.4). Catalysed by amidase: ABFG95_23575.
  Benzamide <=> Benzoate. Benzamide + H2O <=> Benzoate + Ammonia (R05590, EC 3.5.1.4). Catalysed by amidase: ABFG95_23575.
  3-Fluoro-cis,cis-muconate <=> 4-Fluoromuconolactone (R08116, EC 5.5.1.1). Catalysed by muconate cycloisomerase: ABFG95_27510.
  Methanesulfonic acid <=> Sulfite. Methanesulfonic acid + Reduced FMN + Oxygen <=> FMN + Sulfite + H2O + Formaldehyde (R10206, EC 1.14.14.34, 1.14.14.5). Catalysed by FMN reductase: ssuE (ABFG95_16450); alkanesulfonate monooxygenase: ssuD (ABFG95_16460).

Other genes on the map
  torC (ABFG95_25505): trimethylamine-N-oxide reductase (cytochrome c), cytochrome c-type subunit TorC [K03532]
  fdx (ABFG95_02980): ferredoxin, 2Fe-2S [K04755]

Modules complete in this genome
  Ectoine biosynthesis, aspartate => ectoine (M00033)
  Pentose phosphate pathway, non-oxidative phase, fructose-6P => ribose-5P (M00007)
  Dissimilatory nitrate reduction, nitrate => ammonia (M00530)
  CAM (Crassulacean acid metabolism), dark (M00168)
  Methylcitrate cycle (M00982)
